One subsystem of panAcidaminococcus_sp_D21 (opencobra/cobratoolbox), a genome-scale metabolic model of Acidaminococcus intestini: 4 reactions and 5 genes.

reaction | equation | compartment | EC | gene rule | PMID
Oxaloacetate Decarboxylase | H+ + Oxaloacetate -> CO2 + Pyruvate | cytosol | 1.1.1.38, 1.1.1.40, 4.1.1.3 | 563191.3.peg.1243 or 563191.3.peg.1757 or 563191.3.peg.643 | -
ATP:(R)-Glycerate 3-Phosphotransferase Ec:2.7.1.31 | ATP + D-glycerate -> 3-Phospho-D-glycerate + ADP + H+ | cytosol | - | 563191.3.peg.669 | -
Isocitrate:NADP+ Oxidoreductase (Decarboxylating) Ec:1.1.1.42 | Isocitrate + NADP+ <-> oxalatosuccinate(3-) + H+ + NADPH | cytosol | 1.1.1.42 | 563191.3.peg.446 | -
Oxalosuccinate:NADP+ Oxidoreductase (Decarboxylating) Ec:1.1.1.42 | oxalatosuccinate(3-) + H+ -> 2-Oxoglutarate + CO2 | cytosol | 1.1.1.42 | 563191.3.peg.446 | -

Subsystem: Unassigned